One subsystem of AGORA2 Aeromonas hydrophila 259, a genome-scale metabolic model of Aeromonas hydrophila 259, version 2.01: 4 reactions and 2 genes.

reaction | equation | compartment | EC | gene rule | PMID
Coniferyl aldehyde:NADP oxidoreductase | Coniferaldehyde + H2O + NADP+ ⇌ Ferulate + 2 H+ + NADPH | cytosol | - | F882_RS0111780 or WP_017765025.1 | -
Coniferyl aldehyde:NAD oxidoreductase | Coniferaldehyde + H2O + NAD+ ⇌ Ferulate + 2 H+ + NADH | cytosol | - | WP_017765025.1 or F882_RS0111780 | -
sinapoyl aldehyde:NADP oxidoreductase | H2O + NADP+ + Sinapaldehyde ⇌ 2 H+ + NADPH + Sinapate | cytosol | - | WP_017765025.1 or F882_RS0111780 | -
sinapoyl aldehyde:NAD oxidoreductase | H2O + NAD+ + Sinapaldehyde ⇌ 2 H+ + NADH + Sinapate | cytosol | - | F882_RS0111780 or WP_017765025.1 | -

Genes: F882_RS0111780, WP_017765025.1

Subsystem: Phenylpropanoid biosynthesis